Metabolic pathways - Mycobacterium paragordonae (part 7 of 9)
KEGG pathway mpag01100
Organism: Mycobacterium paragordonae (Prokaryotes > Bacteria > Actinomycetota > Mycobacterium)
Projected from a reference pathway through KEGG orthologs, so not all of it need apply to this organism.

[Further reactions]
- Ammonia <=> Hydroxylamine. Ammonia + NAD+ + H2O <=> Hydroxylamine + NADH + H+ (R00143, EC 1.7.99.1). Catalysed by hydroxylamine reductase: C0J29_20185.
- Pyruvate <=> (S)-Lactate. (S)-Lactate + 2 Ferricytochrome c <=> Pyruvate + 2 Ferrocytochrome c + 2 H+ (R00196, EC 1.1.2.3). Catalysed by L-lactate dehydrogenase (cytochrome): C0J29_15880.
- (S)-Lactate <=> Acetate. (S)-Lactate + Oxygen <=> Acetate + CO2 + H2O (R00319, EC 1.13.12.4). Catalysed by lactate 2-monooxygenase: C0J29_10565.
- Acetate <=> Acetyl adenylate. ATP + Acetate <=> Diphosphate + Acetyl adenylate (R00316, EC 6.2.1.1). Catalysed by acetyl-CoA synthetase: C0J29_19215, acs.
- Acetyl adenylate <=> Acetyl-CoA. Acetyl adenylate + CoA <=> AMP + Acetyl-CoA (R00236, EC 6.2.1.1). Catalysed by acetyl-CoA synthetase: C0J29_19215, acs.
- Acetaldehyde <=> Acetate. Acetaldehyde + NAD+ + H2O <=> Acetate + NADH + H+ (R00710, EC 1.2.1.3). Catalysed by aldehyde dehydrogenase (NAD+): C0J29_02040, C0J29_02670, C0J29_15825, C0J29_21625, C0J29_23295, C0J29_23670, C0J29_25900, C0J29_26950, C0J29_30765.
- Acetaldehyde <=> Acetate. Acetaldehyde + NADP+ + H2O <=> Acetate + NADPH + H+ (R00711, EC 1.2.1.-). Catalysed by aldehyde dehydrogenase: C0J29_04325.
- (R)-Lactate <=> Methylglyoxal. (R)-Lactate <=> Methylglyoxal + H2O (R09796, EC 4.2.1.130). Catalysed by D-lactate dehydratase / protein deglycase: C0J29_17025.
- Acetyl phosphate <=> Acetate. Acetyl phosphate + H2O <=> Acetate + Orthophosphate (R00317, EC 3.6.1.7). Catalysed by acylphosphatase: C0J29_10370.
- Pyruvate <=> L-Cysteine. L-Cysteine + H2O <=> Hydrogen sulfide + Pyruvate + Ammonia (R00782, EC 4.4.1.13). Catalysed by cysteine-S-conjugate beta-lyase: C0J29_19080.
- L-Cystine <=> Thiocysteine. L-Cystine + H2O <=> Pyruvate + Ammonia + Thiocysteine (R02408, EC 4.4.1.13). Catalysed by cysteine-S-conjugate beta-lyase: C0J29_19080.
- D-Alanine <=> D-Alanyl-D-alanine. ATP + 2 D-Alanine <=> ADP + Orthophosphate + D-Alanyl-D-alanine (R01150, EC 6.3.2.4). Catalysed by D-alanine-D-alanine ligase: C0J29_10115, C0J29_21500.
- Pyruvate <=> Mercaptopyruvate. Mercaptopyruvate + Thioredoxin <=> Hydrogen sulfide + Pyruvate + Thioredoxin disulfide (R03105, EC 2.8.1.2). Catalysed by thiosulfate/3-mercaptopyruvate sulfurtransferase: C0J29_06980, C0J29_19015, C0J29_26630.
- D-Cysteine <=> Pyruvate. D-Cysteine + H2O <=> Hydrogen sulfide + Ammonia + Pyruvate (R01874, EC 4.4.1.15). Catalysed by D-cysteine desulfhydrase: C0J29_05095.
- L-Cysteine + [Enzyme]-cysteine <=> [Enzyme]-S-sulfanylcysteine. [Enzyme]-cysteine + L-Cysteine <=> [Enzyme]-S-sulfanylcysteine + L-Alanine (R07460, EC 2.8.1.7). Catalysed by cysteine desulfurase: C0J29_09835.
- 3-Sulfino-L-alanine <=> Hypotaurine. 3-Sulfino-L-alanine <=> Hypotaurine + CO2 (R02466, EC 4.1.1.15). Catalysed by glutamate decarboxylase: C0J29_06175.
- Taurine <=> L-Cysteate. L-Cysteate <=> Taurine + CO2 (R01682, EC 4.1.1.15). Catalysed by glutamate decarboxylase: C0J29_06175.
- Phosphoenolpyruvate <=> Pyruvate. Nucleoside triphosphate + Pyruvate <=> NDP + Phosphoenolpyruvate (R02320, EC 2.7.1.40). Catalysed by pyruvate kinase: pyk.
- Phosphoenolpyruvate <=> Enolpyruvoyl-2-diphospho-5'-guanosine. Phosphoenolpyruvate + GTP <=> Enolpyruvoyl-2-diphospho-5'-guanosine + Diphosphate (R12646, EC 2.7.7.105). Catalysed by 2-phospho-L-lactate/phosphoenolpyruvate guanylyltransferase: cofC.
- Enolpyruvoyl-2-diphospho-5'-guanosine <=> Dehydro coenzyme F420-0. Enolpyruvoyl-2-diphospho-5'-guanosine + 7,8-Didemethyl-8-hydroxy-5-deazariboflavin <=> GMP + Dehydro coenzyme F420-0 (R12648, EC 2.7.8.28). Catalysed by LPPG:FO 2-phospho-L-lactate transferase: C0J29_07135.
- Dehydro coenzyme F420-0 <=> Coenzyme F420-0. Coenzyme F420-0 + FMN <=> Dehydro coenzyme F420-0 + Reduced FMN (R12720, EC 1.3.8.17). Catalysed by dehydro coenzyme F420 reductase / coenzyme F420-0:L-glutamate ligase / coenzyme F420-1:gamma-L-glutamate ligase: C0J29_07130.
- Oxaloacetate <=> L-Aspartate. L-Aspartate + H2O + Oxygen <=> Oxaloacetate + Ammonia + Hydrogen peroxide (R00357, EC 1.4.3.16). Catalysed by L-aspartate oxidase: C0J29_13565.
- 2-Oxoglutarate <=> Succinyl-CoA. 2-Oxoglutarate + CoA + NAD+ <=> Succinyl-CoA + CO2 + NADH + H+ (R08549, EC 1.2.1.105). Catalysed by dihydrolipoyl dehydrogenase: lpdA; multifunctional 2-oxoglutarate metabolism enzyme: kgd.
- D-Glutamate <=> D-Glutamine. D-Glutamine + H2O <=> D-Glutamate + Ammonia (R01579, EC 3.5.1.2). Catalysed by phosphoribosylformylglycinamidine synthase subunit PurQ / glutaminase: C0J29_26820.
- Lanosterol <=> 4,4-Dimethyl-5alpha-cholesta-8,14,24-trien-3beta-ol. Lanosterol + 6 Reduced ferredoxin + 6 H+ + 3 Oxygen <=> 4,4-Dimethyl-5alpha-cholesta-8,14,24-trien-3beta-ol + Formate + 6 Oxidized ferredoxin + 4 H2O (R12323, EC 1.14.15.36). Catalysed by sterol 14alpha-demethylase: C0J29_26970.
- Succinate semialdehyde <=> 2,4-Dihydroxyhept-2-enedioate. Succinate semialdehyde + Pyruvate <=> 2,4-Dihydroxyhept-2-enedioate (R01647, EC 4.1.2.52). Catalysed by 4-hydroxy-2-oxoheptanedioate aldolase: C0J29_02215.
- 2-Hydroxy-2,4-pentadienoate <=> 2-Hydroxy-6-oxonona-2,4-diene-1,9-dioate. 2-Hydroxy-2,4-pentadienoate + Succinate <=> 2-Hydroxy-6-oxonona-2,4-diene-1,9-dioate + H2O (R02603, EC 3.7.1.14). Catalysed by 2-hydroxy-6-oxonona-2,4-dienedioate hydrolase: C0J29_25985, C0J29_26280.
- 2-Hydroxy-2,4-pentadienoate <=> 2-Hydroxy-6-oxoocta-2,4,7-trienoate. 2-Hydroxy-6-oxoocta-2,4,7-trienoate + H2O <=> 2-Hydroxy-2,4-pentadienoate + Acrylic acid (R05362, EC 3.7.1.9). Catalysed by 2-hydroxymuconate-semialdehyde hydrolase: C0J29_30965.
- 2-Methylpropanoyl-CoA <=> 2-Methylprop-2-enoyl-CoA. 2-Methylpropanoyl-CoA + Acceptor <=> 2-Methylprop-2-enoyl-CoA + Reduced acceptor (R02661, EC 1.3.8.5, 1.3.8.7). Catalysed by acyl-CoA dehydrogenase: C0J29_00225, C0J29_00940, C0J29_01115, C0J29_01880, C0J29_02105, C0J29_02735, C0J29_08245, C0J29_08315, C0J29_18570, C0J29_19325, C0J29_24985, C0J29_26015, C0J29_26070, C0J29_29320, C0J29_30905, C0J29_31125; short-chain 2-methylacyl-CoA dehydrogenase: C0J29_21330.
- 2-Methylprop-2-enoyl-CoA <=> (S)-3-Hydroxyisobutyryl-CoA. 2-Methylprop-2-enoyl-CoA + H2O <=> (S)-3-Hydroxyisobutyryl-CoA (R04224, EC 4.2.1.17). Catalysed by enoyl-CoA hydratase: C0J29_00630, C0J29_00895, C0J29_01200, C0J29_02625, C0J29_02660, C0J29_04310, C0J29_05265, C0J29_05475, C0J29_05485, C0J29_07960, C0J29_09620, C0J29_10970, C0J29_11610, C0J29_12920, C0J29_15100, C0J29_15215, C0J29_15235, C0J29_16385, C0J29_22145, C0J29_23595, C0J29_24220, C0J29_24225, C0J29_25005, C0J29_25410, C0J29_26020, C0J29_26150, C0J29_26345, C0J29_27235, C0J29_27445, C0J29_27630, C0J29_29420; 3-hydroxyacyl-CoA dehydrogenase / enoyl-CoA hydratase / 3-hydroxybutyryl-CoA epimerase: C0J29_25705.
- (S)-3-Hydroxyisobutyrate <=> (S)-Methylmalonate semialdehyde. (S)-3-Hydroxyisobutyrate + NAD+ <=> (S)-Methylmalonate semialdehyde + NADH + H+ (R05066, EC 1.1.1.31). Catalysed by 3-hydroxyisobutyrate dehydrogenase: mmsB (C0J29_05945), mmsB (C0J29_30750).
- (S)-Methylmalonate semialdehyde <=> Propanoyl-CoA. (S)-Methylmalonate semialdehyde + CoA + NAD+ <=> Propanoyl-CoA + CO2 + NADH + H+ (R00935, EC 1.2.1.27). Catalysed by malonate-semialdehyde dehydrogenase (acetylating) / methylmalonate-semialdehyde dehydrogenase: mmsA.
- (S)-Methylmalonate semialdehyde <=> Methylmalonate. (S)-Methylmalonate semialdehyde + NAD+ + H2O <=> Methylmalonate + NADH + H+ (R03869, EC 1.2.1.3). Catalysed by aldehyde dehydrogenase (NAD+): C0J29_02040, C0J29_02670, C0J29_15825, C0J29_21625, C0J29_23295, C0J29_23670, C0J29_25900, C0J29_26950, C0J29_30765.
- (S)-Methylmalonate semialdehyde <=> L-3-Aminoisobutanoate. L-3-Aminoisobutanoate + 2-Oxoglutarate <=> (S)-Methylmalonate semialdehyde + L-Glutamate (R04188, EC 2.6.1.22). Catalysed by 4-aminobutyrate aminotransferase / (S)-3-amino-2-methylpropionate transaminase / 5-aminovalerate transaminase: gabT.
- D-Phenylalanine <=> Phenylpyruvate. D-Phenylalanine + H2O + Quinone <=> Phenylpyruvate + Ammonia + Hydroquinone (R01374, EC 1.4.5.1). Catalysed by D-amino-acid dehydrogenase: C0J29_20025.
- 2-Phenylacetamide <=> Phenylacetic acid. 2-Phenylacetamide + H2O <=> Phenylacetic acid + Ammonia (R02540, EC 3.5.1.4). Catalysed by amidase: C0J29_00675, C0J29_05070, C0J29_10590, C0J29_20480, C0J29_22890.
- Phenylacetic acid <=> Phenylacetaldehyde. Phenylacetaldehyde + NAD+ + H2O <=> Phenylacetic acid + NADH + H+ (R02536, EC 1.2.1.39). Catalysed by phenylacetaldehyde dehydrogenase: C0J29_01310.
- L-Phenylalanine <=> 2-Phenylacetamide. L-Phenylalanine + Oxygen <=> 2-Phenylacetamide + CO2 (R00698, EC 1.11.1.21). Catalysed by catalase-peroxidase: katG (C0J29_16685).
- 4-Hydroxyphenylacetaldehyde <=> 4-Hydroxyphenylacetate. 4-Hydroxyphenylacetaldehyde + NAD+ + H2O <=> 4-Hydroxyphenylacetate + NADH + H+ (R02695, EC 1.2.1.39). Catalysed by phenylacetaldehyde dehydrogenase: C0J29_01310.
- Mandelonitrile <=> Prunasin. Prunasin + H2O <=> Mandelonitrile + D-Glucose (R02558, EC 3.2.1.21). Catalysed by beta-glucosidase: C0J29_02370.
- Prunasin <=> Amygdalin. Prunasin + D-Glucose <=> Amygdalin + H2O (R02985, EC 3.2.1.21). Catalysed by beta-glucosidase: C0J29_02370.
- Quercetin <=> Isoquercitrin. Isoquercitrin + H2O <=> Quercetin + beta-D-Glucose (R13065, EC 3.2.1.21). Catalysed by beta-glucosidase: C0J29_02370.
- 4-Coumaryl alcohol <=> p-Hydroxyphenyl lignin (R04007, EC 1.11.1.21). Catalysed by catalase-peroxidase: katG.
- Coniferyl alcohol <=> Guaiacyl lignin (R02596, EC 1.11.1.21). Catalysed by catalase-peroxidase: katG.
- Sinapyl alcohol <=> Syringyl lignin (R03919, EC 1.11.1.21). Catalysed by catalase-peroxidase: katG.
- Itaconate <=> Itaconyl-CoA. ATP + Itaconate + CoA <=> ADP + Orthophosphate + Itaconyl-CoA (R02404, EC 6.2.1.5). Catalysed by succinyl-CoA synthetase alpha subunit: C0J29_25085; succinyl-CoA synthetase beta subunit: C0J29_25090.
- D-Fructose 6-phosphate <=> D-Fructose 1,6-bisphosphate. Diphosphate + D-Fructose 6-phosphate <=> Orthophosphate + D-Fructose 1,6-bisphosphate (R00764, EC 2.7.1.90). Catalysed by ATP-dependent phosphofructokinase / diphosphate-dependent phosphofructokinase: C0J29_09955.
- GTP <=> GMP. GTP + H2O <=> GMP + Diphosphate (R00426, EC 3.6.1.9). Catalysed by nucleoside triphosphate diphosphatase: C0J29_24570.
- GTP <=> Guanosine 3'-diphosphate 5'-triphosphate. ATP + GTP <=> AMP + Guanosine 3'-diphosphate 5'-triphosphate (R00429, EC 2.7.6.5). Catalysed by GTP diphosphokinase / guanosine-3',5'-bis(diphosphate) 3'-diphosphatase: C0J29_12190.
- Guanosine 3'-diphosphate 5'-triphosphate <=> Guanosine 3',5'-bis(diphosphate). Guanosine 3'-diphosphate 5'-triphosphate + H2O <=> Guanosine 3',5'-bis(diphosphate) + Orthophosphate (R03409, EC 3.6.1.11, 3.6.1.40). Catalysed by exopolyphosphatase / guanosine-5'-triphosphate,3'-diphosphate pyrophosphatase: C0J29_04510, C0J29_24545.
- Guanosine 3',5'-bis(diphosphate) <=> GDP. Guanosine 3',5'-bis(diphosphate) + H2O <=> GDP + Diphosphate (R00336, EC 3.1.7.2). Catalysed by GTP diphosphokinase / guanosine-3',5'-bis(diphosphate) 3'-diphosphatase: C0J29_12190.
- GDP <=> GTP. GTP + Pyruvate <=> GDP + Phosphoenolpyruvate (R00430, EC 2.7.1.40). Catalysed by pyruvate kinase: pyk.
- GTP <=> 3',5'-Cyclic GMP. GTP <=> 3',5'-Cyclic GMP + Diphosphate (R00434, EC 4.6.1.1). Catalysed by adenylate cyclase: C0J29_01105, C0J29_01490, C0J29_06225, C0J29_07285, C0J29_13745, C0J29_15155, C0J29_21315, C0J29_22880, C0J29_24070, C0J29_28215, C0J29_30735, C0J29_32045.
- Guanosine <=> Guanine. Guanosine + H2O <=> Guanine + D-Ribose (R01677, EC 3.2.2.1). Catalysed by purine nucleosidase: C0J29_06430.
- Guanine <=> GMP. GMP + Diphosphate <=> Guanine + 5-Phospho-alpha-D-ribose 1-diphosphate (R01229, EC 2.4.2.8). Catalysed by hypoxanthine phosphoribosyltransferase: hpt (C0J29_28140).
- Xanthosine <=> Xanthine. Xanthosine + H2O <=> Xanthine + D-Ribose (R02143, EC 3.2.2.1). Catalysed by purine nucleosidase: C0J29_06430.
- Xanthine <=> Xanthosine 5'-phosphate. Xanthosine 5'-phosphate + Diphosphate <=> Xanthine + 5-Phospho-alpha-D-ribose 1-diphosphate (R02142, EC 2.4.2.8). Catalysed by hypoxanthine phosphoribosyltransferase: hpt.
- Xanthosine <=> Xanthine. Xanthosine + Orthophosphate <=> Xanthine + alpha-D-Ribose 1-phosphate (R02297, EC 2.4.2.1). Catalysed by purine-nucleoside phosphorylase: C0J29_06835.
- 1,7-Dimethylxanthine <=> 5-Acetylamino-6-formylamino-3-methyluracil (R07940, EC 2.3.1.5). Catalysed by arylamine N-acetyltransferase: C0J29_27735.
- dGTP <=> dGMP. dGTP + H2O <=> dGMP + Diphosphate (R01855, EC 3.6.1.-). Catalysed by XTP/dITP diphosphohydrolase: rdgB (C0J29_22280).
- dGTP <=> Deoxyguanosine. dGTP + H2O <=> Deoxyguanosine + Triphosphate (R01856, EC 3.1.5.1). Catalysed by dGTPase: C0J29_20405.
- Deoxyguanosine <=> Guanine. Deoxyguanosine + Orthophosphate <=> Guanine + 2-Deoxy-D-ribose 1-phosphate (R01969, EC 2.4.2.1). Catalysed by purine-nucleoside phosphorylase: C0J29_06835.
- Dihydrofolate <=> Folate. Dihydrofolate + NAD+ <=> Folate + NADH + H+ (R02235, EC 1.5.1.3). Catalysed by dihydrofolate reductase: C0J29_11185.
- Folate <=> Tetrahydrofolate. Tetrahydrofolate + 2 NAD+ <=> Folate + 2 NADH + 2 H+ (R00937, EC 1.5.1.3). Catalysed by dihydrofolate reductase: C0J29_11185.
- Tetrahydrofolate <=> 10-Formyltetrahydrofolate. 10-Formyltetrahydrofolate + H2O <=> Formate + Tetrahydrofolate (R00944, EC 3.5.1.10). Catalysed by formyltetrahydrofolate deformylase: purU (C0J29_10235).
- Folinic acid <=> 5,10-Methenyltetrahydrofolate. ATP + Folinic acid + H+ <=> ADP + Orthophosphate + 5,10-Methenyltetrahydrofolate (R02301, EC 6.3.3.2). Catalysed by 5-formyltetrahydrofolate cyclo-ligase: C0J29_24935.
- Tetrahydrofolate <=> 10-Formyltetrahydrofolate. L-Methionyl-tRNA + 10-Formyltetrahydrofolate <=> Tetrahydrofolate + N-Formylmethionyl-tRNA (R03940, EC 2.1.2.9). Catalysed by methionyl-tRNA formyltransferase: C0J29_12610.
- Tetrahydrofolate <=> 5,10-Methenyltetrahydrofolate. 5'-Phosphoribosylglycinamide + 5,10-Methenyltetrahydrofolate + H2O <=> 5'-Phosphoribosyl-N-formylglycinamide + Tetrahydrofolate (R04326, EC 2.1.2.2). Catalysed by phosphoribosylglycinamide formyltransferase 1: C0J29_25045.
- Folate <=> Tetrahydrofolate. Tetrahydrofolate + 2 NADP+ <=> Folate + 2 NADPH + 2 H+ (R00940, EC 1.5.1.3). Catalysed by dihydrofolate reductase: C0J29_11185.
- Dihydrofolate <=> Folate. Dihydrofolate + NADP+ <=> Folate + NADPH + H+ (R02236, EC 1.5.1.3). Catalysed by dihydrofolate reductase: C0J29_11185.
- L-Methionine <=> Methanethiol. O-Acetyl-L-homoserine + Methanethiol <=> L-Methionine + Acetate (R00651, EC 2.5.1.49). Catalysed by O-acetylhomoserine (thiol)-lyase: C0J29_06620.
- Thiosulfate <=> Sulfite. Thiosulfate + Cyanide ion <=> Sulfite + Thiocyanate (R01931, EC 2.8.1.1). Catalysed by thiosulfate/3-mercaptopyruvate sulfurtransferase: C0J29_06980, C0J29_19015, C0J29_26630.
- Adenylyl sulfate <=> P1,P4-Bis(5'-adenosyl)tetraphosphate. Adenylyl sulfate + ATP <=> Sulfate + P1,P4-Bis(5'-adenosyl)tetraphosphate (R01618, EC 2.7.7.53). Catalysed by ATP adenylyltransferase: C0J29_12010.
- AMP <=> Adenosine. ATP + Adenosine <=> ADP + AMP (R00185, EC 2.7.1.20). Catalysed by adenosine kinase: C0J29_18245.
- Adenosine <=> Adenine. Adenosine + H2O <=> Adenine + D-Ribose (R01245, EC 3.2.2.1). Catalysed by purine nucleosidase: C0J29_06430.
- Adenosine <=> Adenine. Adenosine + Orthophosphate <=> Adenine + alpha-D-Ribose 1-phosphate (R01561, EC 2.4.2.1). Catalysed by purine-nucleoside phosphorylase: C0J29_06835; purine-nucleoside/S-methyl-5'-thioadenosine phosphorylase / adenosine deaminase: C0J29_18005.
- AMP <=> Adenine. AMP + Diphosphate <=> Adenine + 5-Phospho-alpha-D-ribose 1-diphosphate (R00190, EC 2.4.2.7). Catalysed by adenine phosphoribosyltransferase: C0J29_12180.
- P1,P4-Bis(5'-adenosyl)tetraphosphate <=> ADP. ADP + ATP <=> Orthophosphate + P1,P4-Bis(5'-adenosyl)tetraphosphate (R00126, EC 2.7.7.53). Catalysed by ATP adenylyltransferase: C0J29_12010.
- ATP <=> AMP. ATP + H2O <=> AMP + Diphosphate (R00087, EC 3.6.1.9). Catalysed by nucleoside triphosphate diphosphatase: C0J29_24570.
- ATP <=> 3',5'-Cyclic AMP. ATP <=> 3',5'-Cyclic AMP + Diphosphate (R00089, EC 4.6.1.1). Catalysed by adenylate cyclase: C0J29_01105, C0J29_01490, C0J29_06225, C0J29_07285, C0J29_13745, C0J29_15155, C0J29_21315, C0J29_22880, C0J29_24070, C0J29_28215, C0J29_30735, C0J29_32045.
- 3',5'-Cyclic AMP <=> AMP. 3',5'-Cyclic AMP + H2O <=> AMP (R00191, EC 3.1.4.53). Catalysed by 3',5'-cyclic-AMP phosphodiesterase: C0J29_26710.
- dATP <=> dADP. dATP + Pyruvate <=> dADP + Phosphoenolpyruvate (R01138, EC 2.7.1.40). Catalysed by pyruvate kinase: pyk.
- dADP <=> dAMP. ATP + dAMP <=> ADP + dADP (R01547, EC 2.7.4.3). Catalysed by adenylate kinase: C0J29_05890.
- Deoxyadenosine <=> Deoxyinosine. Deoxyadenosine + H2O <=> Deoxyinosine + Ammonia (R02556, EC 3.5.4.4). Catalysed by adenosine deaminase: C0J29_06785.
- Deoxyadenosine <=> Adenine. Deoxyadenosine + Orthophosphate <=> Adenine + 2-Deoxy-D-ribose 1-phosphate (R02557, EC 2.4.2.1). Catalysed by purine-nucleoside phosphorylase: C0J29_06835.
- Methanethiol <=> Dimethyl sulfide. S-Adenosyl-L-methionine + Methanethiol <=> S-Adenosyl-L-homocysteine + Dimethyl sulfide (R11546, EC 2.1.1.334). Catalysed by methanethiol S-methyltransferase: C0J29_07305, C0J29_19855.
- Cob(I)yrinate a,c diamide <=> Adenosyl cobyrinate a,c diamide. Cob(I)yrinate a,c diamide + ATP <=> Adenosyl cobyrinate a,c diamide + Triphosphate (R05220, EC 2.5.1.17). Catalysed by cob(I)alamin adenosyltransferase: C0J29_22415; cob(I)alamin adenosyltransferase: cobO.
- 1-(5'-Phosphoribosyl)-5-amino-4-imidazolecarboxamide <=> 5-Amino-4-imidazolecarboxyamide. 1-(5'-Phosphoribosyl)-5-amino-4-imidazolecarboxamide + Diphosphate <=> 5-Amino-4-imidazolecarboxyamide + 5-Phospho-alpha-D-ribose 1-diphosphate (R04378, EC 2.4.2.7). Catalysed by adenine phosphoribosyltransferase: C0J29_12180.
- Inosine <=> Hypoxanthine. Inosine + H2O <=> Hypoxanthine + D-Ribose (R01770, EC 3.2.2.1). Catalysed by purine nucleosidase: C0J29_06430.
- Hypoxanthine <=> Deoxyinosine. Deoxyinosine + Orthophosphate <=> Hypoxanthine + 2-Deoxy-D-ribose 1-phosphate (R02748, EC 2.4.2.1). Catalysed by purine-nucleoside phosphorylase: C0J29_06835.
- IMP <=> Hypoxanthine. IMP + Diphosphate <=> Hypoxanthine + 5-Phospho-alpha-D-ribose 1-diphosphate (R01132, EC 2.4.2.8). Catalysed by hypoxanthine phosphoribosyltransferase: hpt.
- IMP <=> GMP. IMP + Ammonia + NADP+ <=> GMP + NADPH + H+ (R01134, EC 1.7.1.7). Catalysed by GMP reductase: C0J29_15640.
- Dimethylallyl diphosphate <=> tRNA containing 6-isopentenyladenosine. Dimethylallyl diphosphate + tRNA adenine <=> Diphosphate + tRNA containing 6-isopentenyladenosine (R01122, EC 2.5.1.75). Catalysed by tRNA dimethylallyltransferase: C0J29_11375.
- 3-Methyl-2-oxobutanoic acid <=> L-Valine. L-Valine + Pyruvate <=> 3-Methyl-2-oxobutanoic acid + L-Alanine (R01215, EC 2.6.1.66). Catalysed by alanine-synthesizing transaminase: C0J29_03485.
- 2-Oxobutanoate <=> Propanoyl-CoA. 2 Oxidized ferredoxin + 2-Oxobutanoate + CoA <=> 2 Reduced ferredoxin + Propanoyl-CoA + CO2 + 2 H+ (R01199, EC 1.2.7.1). Catalysed by 2-oxoisovalerate/pyruvate ferredoxin oxidoreductase gamma subunit: C0J29_14490.
- (S)-3-Methyl-2-oxopentanoic acid <=> (S)-2-Methylbutanoyl-CoA. (S)-3-Methyl-2-oxopentanoic acid + CoA + 2 Oxidized ferredoxin <=> (S)-2-Methylbutanoyl-CoA + CO2 + 2 Reduced ferredoxin + H+ (R08567, EC 1.2.7.7). Catalysed by 2-oxoisovalerate/pyruvate ferredoxin oxidoreductase gamma subunit: C0J29_14490.
- D-Fructose <=> D-Fructose 6-phosphate. ATP + D-Fructose <=> ADP + D-Fructose 6-phosphate (R00760, EC 2.7.1.4). Catalysed by fructokinase: C0J29_25210.
- D-Fructose 1-phosphate <=> Glycerone phosphate. D-Fructose 1-phosphate <=> Glycerone phosphate + D-Glyceraldehyde (R02568, EC 4.1.2.13). Catalysed by fructose-bisphosphate aldolase, class I: C0J29_00650, C0J29_19555; fructose-bisphosphate aldolase, class II: fbaA.
- alpha-D-Glucose <=> beta-D-Glucose (R01602, EC 5.1.3.3). Catalysed by aldose 1-epimerase: C0J29_03630.
- beta-D-Glucose <=> beta-D-Glucose 6-phosphate. ATP + beta-D-Glucose <=> ADP + beta-D-Glucose 6-phosphate (R01600, EC 2.7.1.2). Catalysed by glucokinase: C0J29_05405.
- beta-D-Glucose <=> beta-D-Glucose 6-phosphate. Polyphosphate + beta-D-Glucose <=> Polyphosphate + beta-D-Glucose 6-phosphate (R02187, EC 2.7.1.63). Catalysed by polyphosphate glucokinase: C0J29_11520.
- CTP <=> CMP. CTP + H2O <=> CMP + Diphosphate (R00515, EC 3.6.1.9, 3.6.1.-). Catalysed by nucleoside triphosphate diphosphatase: C0J29_24570; nucleoside triphosphate pyrophosphatase: C0J29_06990.
- Cytidine <=> Uridine. Cytidine + H2O <=> Uridine + Ammonia (R01878, EC 3.5.4.5). Catalysed by cytidine deaminase: C0J29_06775.
- CDP <=> CMP. ATP + CMP <=> ADP + CDP (R00512, EC 2.7.4.25). Catalysed by CMP/dCMP kinase: C0J29_14305.
- dCTP <=> dUTP. dCTP + H2O <=> dUTP + Ammonia (R02325, EC 3.5.4.13). Catalysed by dCTP deaminase: C0J29_03415.
- dUDP <=> dUMP. ATP + dUMP <=> ADP + dUDP (R02098, EC 2.7.4.9). Catalysed by dTMP kinase: C0J29_07210.
- (S)-5-Amino-3-oxohexanoic acid <=> L-3-Aminobutyryl-CoA. (S)-5-Amino-3-oxohexanoic acid + Acetyl-CoA <=> L-3-Aminobutyryl-CoA + Acetoacetate (R10564, EC 2.3.1.247). Catalysed by 3-keto-5-aminohexanoate cleavage enzyme: C0J29_07375, C0J29_14335.
- L-Serine <=> L-Cysteine. L-Serine + Hydrogen sulfide <=> L-Cysteine + H2O (R00891, EC 4.2.1.22). Catalysed by cystathionine beta-synthase: C0J29_24190.
- L-Serine <=> 5,10-Methylenetetrahydromethanopterin. L-Serine + 5,6,7,8-Tetrahydromethanopterin <=> 5,10-Methylenetetrahydromethanopterin + Glycine + H2O (R09099, EC 2.1.2.1). Catalysed by glycine hydroxymethyltransferase: C0J29_24090.
- Chitobiose <=> N-Acetyl-D-glucosamine. Chitobiose + H2O <=> 2 N-Acetyl-D-glucosamine (R00022, EC 3.2.1.52). Catalysed by beta-N-acetylhexosaminidase: C0J29_02825.
- Uroporphyrinogen I <=> Coproporphyrinogen I. Uroporphyrinogen I <=> Coproporphyrinogen I + 4 CO2 (R04972, EC 4.1.1.37). Catalysed by uroporphyrinogen decarboxylase: C0J29_11615.
- Protoporphyrin <=> Magnesium protoporphyrin. ATP + Protoporphyrin + Magnesium cation + H2O <=> ADP + Orthophosphate + Magnesium protoporphyrin + 2 H+ (R03877, EC 6.6.1.1). Catalysed by magnesium chelatase subunit D: C0J29_10870; magnesium chelatase subunit I: C0J29_25035.
- Heme <=> Heme O. Heme + H2O + trans,trans-Farnesyl diphosphate <=> Heme O + Diphosphate (R07411, EC 2.5.1.141). Catalysed by heme o synthase: C0J29_12810.
- Heme O <=> Heme A. Heme O + H2O + 2 Acceptor <=> Heme A + 2 Reduced acceptor (R07412, EC 1.17.99.9). Catalysed by heme a synthase: C0J29_12830.
- Heme <=> Biliverdin. Heme + 6 Reduced ferredoxin + 3 Oxygen + 6 H+ <=> Biliverdin + Fe2+ + CO + 6 Oxidized ferredoxin + 3 H2O (R11579, EC 1.14.15.20). Catalysed by heme oxygenase (biliverdin-producing, ferredoxin): C0J29_26425.
- Hydroxyproline <=> L-1-Pyrroline-3-hydroxy-5-carboxylate. Hydroxyproline + NAD+ <=> L-1-Pyrroline-3-hydroxy-5-carboxylate + NADH + H+ (R03291, EC 1.5.1.2). Catalysed by pyrroline-5-carboxylate reductase: C0J29_04530.
- Hydroxyproline <=> L-1-Pyrroline-3-hydroxy-5-carboxylate. Hydroxyproline + NADP+ <=> L-1-Pyrroline-3-hydroxy-5-carboxylate + NADPH + H+ (R03293, EC 1.5.1.2). Catalysed by pyrroline-5-carboxylate reductase: C0J29_04530.
- alpha-D-Ribose 1-phosphate <=> D-Ribose 5-phosphate (R01057, EC 5.4.2.2). Catalysed by phosphoglucomutase: C0J29_09100.
- UMP <=> UTP. UTP + H2O <=> UMP + Diphosphate (R00662, EC 3.6.1.9, 3.6.1.-). Catalysed by nucleoside triphosphate diphosphatase: C0J29_24570; nucleoside triphosphate pyrophosphatase: C0J29_06990.
- UMP <=> Uracil. UMP + Diphosphate <=> Uracil + 5-Phospho-alpha-D-ribose 1-diphosphate (R00966, EC 2.4.2.9). Catalysed by uracil phosphoribosyltransferase: C0J29_06820; pyrimidine operon attenuation protein / uracil phosphoribosyltransferase: C0J29_12490.
- Thiamin diphosphate <=> Thiamin monophosphate. Thiamin diphosphate + H2O <=> Thiamin monophosphate + Orthophosphate (R00615, EC 3.6.1.-). Catalysed by ribosome biogenesis GTPase / thiamine phosphate phosphatase: rsgA.
- Thiamin diphosphate <=> Thiamin triphosphate. Thiamin diphosphate + ADP <=> Thiamin triphosphate + AMP (R11319, EC 2.7.4.3). Catalysed by adenylate kinase: C0J29_05890.
- Inositol 1-phosphate <=> myo-Inositol. Inositol 1-phosphate + H2O <=> myo-Inositol + Orthophosphate (R01185, EC 3.1.3.25). Catalysed by myo-inositol-1(or 4)-monophosphatase: C0J29_11525, C0J29_13620.
- 1-Phosphatidyl-D-myo-inositol <=> Phosphatidyl-myo-inositol monomannoside. GDP-D-mannose + 1-Phosphatidyl-D-myo-inositol <=> GDP + Phosphatidyl-myo-inositol monomannoside (R12038, EC 2.4.1.345). Catalysed by phosphatidyl-myo-inositol alpha-mannosyltransferase: C0J29_12025.
- Phosphatidyl-myo-inositol monomannoside <=> Triacylated phosphatidyl-myo-inositol monomannoside. Acyl-CoA + Phosphatidyl-myo-inositol monomannoside <=> CoA + Triacylated phosphatidyl-myo-inositol monomannoside (R12039, EC 2.3.1.265). Catalysed by phosphatidylinositol dimannoside acyltransferase: C0J29_12020, C0J29_13840.
- Triacylated phosphatidyl-myo-inositol monomannoside <=> Triacylated phosphatidyl-myo-inositol dimannoside. GDP-D-mannose + Triacylated phosphatidyl-myo-inositol monomannoside <=> GDP + Triacylated phosphatidyl-myo-inositol dimannoside (R12041, EC 2.4.1.346). Catalysed by phosphatidyl-myo-inositol dimannoside synthase: C0J29_18170.
- Triacylated phosphatidyl-myo-inositol dimannoside <=> Triacylated phosphatidyl-myo-inositol trimannoside. GDP-D-mannose + Triacylated phosphatidyl-myo-inositol dimannoside <=> GDP + Triacylated phosphatidyl-myo-inositol trimannoside (R11994, EC 2.4.1.-). Catalysed by alpha-1,6-mannosyltransferase: C0J29_15110.
- Phosphatidyl-myo-inositol monomannoside <=> Phosphatidyl-myo-inositol dimannoside. GDP-D-mannose + Phosphatidyl-myo-inositol monomannoside <=> GDP + Phosphatidyl-myo-inositol dimannoside (R12040, EC 2.4.1.346). Catalysed by phosphatidyl-myo-inositol dimannoside synthase: C0J29_18170.
- Phosphatidyl-myo-inositol dimannoside <=> Triacylated phosphatidyl-myo-inositol dimannoside. Acyl-CoA + Phosphatidyl-myo-inositol dimannoside <=> CoA + Triacylated phosphatidyl-myo-inositol dimannoside (R12042, EC 2.3.1.265). Catalysed by phosphatidylinositol dimannoside acyltransferase: C0J29_12020, C0J29_13840.
- Menaquinone <=> Menaquinol. Menaquinone + H+ + NADH <=> Menaquinol + NAD+ (R02964, EC 1.6.5.2). Catalysed by NAD(P)H dehydrogenase (quinone): C0J29_10015.
- 2-Polyprenyl-6-methoxy-1,4-benzoquinone <=> 2-Polyprenyl-3-methyl-6-methoxy-1,4-benzoquinone. 2-Polyprenyl-6-methoxy-1,4-benzoquinone + S-Adenosyl-L-methionine <=> 2-Polyprenyl-3-methyl-6-methoxy-1,4-benzoquinone + S-Adenosyl-L-homocysteine (R08774). Catalysed by demethylmenaquinone methyltransferase / 2-methoxy-6-polyprenyl-1,4-benzoquinol methylase: C0J29_04915.
- Links Ubiquinol and Ubiquinone. 2 Ubiquinol + Oxygen + 4 H+ <=> 2 Ubiquinone + 2 H2O + 4 H+ (R11325, EC 7.1.1.7). Catalysed by cytochrome bd ubiquinol oxidase subunit I: C0J29_13735; cytochrome bd ubiquinol oxidase subunit II: cydB (C0J29_13730).
- meso-2,6-Diaminoheptanedioate <=> UDP-N-acetylmuramoyl-L-alanyl-gamma-D-glutamyl-meso-2,6-diaminopimelate. ATP + UDP-N-acetylmuramoyl-L-alanyl-D-glutamate + meso-2,6-Diaminoheptanedioate <=> ADP + Orthophosphate + UDP-N-acetylmuramoyl-L-alanyl-gamma-D-glutamyl-meso-2,6-diaminopimelate (R02788, EC 6.3.2.13). Catalysed by UDP-N-acetylmuramoyl-L-alanyl-D-glutamate--2,6-diaminopimelate ligase: C0J29_18050.
- UDP-N-acetylmuramoyl-L-alanyl-gamma-D-glutamyl-meso-2,6-diaminopimelate <=> UDP-N-acetylmuramoyl-L-alanyl-D-glutamyl-6-carboxy-L-lysyl-D-alanyl-D-alanine. ATP + UDP-N-acetylmuramoyl-L-alanyl-gamma-D-glutamyl-meso-2,6-diaminopimelate + D-Alanyl-D-alanine <=> ADP + Orthophosphate + UDP-N-acetylmuramoyl-L-alanyl-D-glutamyl-6-carboxy-L-lysyl-D-alanyl-D-alanine (R04617, EC 6.3.2.10). Catalysed by UDP-N-acetylmuramoyl-tripeptide--D-alanyl-D-alanine ligase: C0J29_18045.
- UDP-N-acetylmuramoyl-L-alanyl-D-glutamyl-6-carboxy-L-lysyl-D-alanyl-D-alanine <=> Undecaprenyl-diphospho-N-acetylmuramoyl-L-alanyl-D-glutamyl-meso-2,6-diaminopimeloyl-D-alanyl-D-alanine. UDP-N-acetylmuramoyl-L-alanyl-D-glutamyl-6-carboxy-L-lysyl-D-alanyl-D-alanine + di-trans,poly-cis-Undecaprenyl phosphate <=> UMP + Undecaprenyl-diphospho-N-acetylmuramoyl-L-alanyl-D-glutamyl-meso-2,6-diaminopimeloyl-D-alanyl-D-alanine (R05630, EC 2.7.8.13). Catalysed by phospho-N-acetylmuramoyl-pentapeptide-transferase: C0J29_18040.
- Undecaprenyl-diphospho-N-acetylmuramoyl-L-alanyl-D-glutamyl-meso-2,6-diaminopimeloyl-D-alanyl-D-alanine <=> Undecaprenyl-diphospho-N-acetylmuramoyl-(N-acetylglucosamine)-L-alanyl-D-glutamyl-meso-2,6-diaminopimeloyl-D-alanyl-D-alanine. Undecaprenyl-diphospho-N-acetylmuramoyl-L-alanyl-D-glutamyl-meso-2,6-diaminopimeloyl-D-alanyl-D-alanine + UDP-N-acetyl-alpha-D-glucosamine <=> Undecaprenyl-diphospho-N-acetylmuramoyl-(N-acetylglucosamine)-L-alanyl-D-glutamyl-meso-2,6-diaminopimeloyl-D-alanyl-D-alanine + UDP (R05032, EC 2.4.1.227). Catalysed by UDP-N-acetylglucosamine--N-acetylmuramyl-(pentapeptide) pyrophosphoryl-undecaprenol N-acetylglucosamine transferase: murG (C0J29_18025).
- UDP-glucose <=> D-Glucose 1-phosphate. UDP-glucose + H2O <=> UMP + D-Glucose 1-phosphate (R00287, EC 3.6.1.9). Catalysed by nucleoside triphosphate diphosphatase: C0J29_24570.
